Glycolysis / Gluconeogenesis in Thermacetogenium phaeum DSM 12270
Subsystem of KBase model GCF_000305935.1, a genome-scale metabolic model of Thermacetogenium phaeum DSM 12270. It holds 12 reactions and 15 genes.
The model file names no subsystems; reactions are grouped by the subsystem or pathway that their identifiers have in BiGG, VMH, KEGG or MetaCyc, so a group may be only a fragment of its pathway.

reaction | equation | compartment | EC | gene rule | PMID
ATP:pyruvate 2-O-phosphotransferase | ATP + Pyruvate ⇌ ADP + Phosphoenolpyruvate + H+ | cytosol | 2.7.1.40 | TPH_RS04700 | -
2-phospho-D-glycerate hydro-lyase (phosphoenolpyruvate-forming) | 2-Phospho-D-glycerate ⇌ H2O + Phosphoenolpyruvate | cytosol | 4.2.1.11 | TPH_RS03435 | -
D-Glyceraldehyde-3-phosphate:NAD+ oxidoreductase(phosphorylating) | NAD + Phosphate + Glyceraldehyde3-phosphate ⇌ NADH + H+ + 1,3-Bisphospho-D-glycerate | cytosol | 1.2.1.12, 1.2.1.59 | TPH_RS03410 | -
ATP:3-phospho-D-glycerate 1-phosphotransferase | ATP + 3-Phosphoglycerate ⇌ ADP + 1,3-Bisphospho-D-glycerate | cytosol | 2.7.2.3 | TPH_RS03415 | -
D-glyceraldehyde-3-phosphate aldose-ketose-isomerase | Glyceraldehyde3-phosphate ⇌ Glycerone-phosphate | cytosol | 5.3.1.1 | TPH_RS03420 | -
glycogen synthase (ADPGlc) | ADPglucose + glycogen(n-1) ⇌ ADP + Glycogen | cytosol | 2.4.1.21 | TPH_RS05915 | -
2-Phospho-D-glycerate 2,3-phosphomutase | 2-Phospho-D-glycerate ⇌ 3-Phosphoglycerate | cytosol | 5.4.2.1, 5.4.2.11, 5.4.2.12 | TPH_RS03425 | -
Ethanol:NAD+ oxidoreductase | NAD + Ethanol ⇌ NADH + H+ + Acetaldehyde | cytosol | 1.1.1.1, 1.1.1.71 | TPH_RS09095 and TPH_RS02155 and TPH_RS10800 and TPH_RS04150 and TPH_RS02165 | -
alpha-D-Glucose 6-phosphate ketol-isomerase | D-glucose-6-phosphate ⇌ beta-D-Glucose 6-phosphate | cytosol | 5.1.3.15, 5.3.1.9 | TPH_RS03375 | -
beta-D-Glucose 6-phosphate ketol-isomerase | beta-D-Glucose 6-phosphate ⇌ D-fructose-6-phosphate | cytosol | 5.3.1.9 | TPH_RS03375 | -
pyruvate:thiamin diphosphate acetaldehydetransferase (decarboxylating) | Pyruvate + TPP + H+ → CO2 + 2-Hydroxyethyl-ThPP | cytosol | 1.2.4.1, 2.2.1.6, 4.1.1.1 | TPH_RS09875 and TPH_RS09870 | -
alpha-D-Glucose 1-phosphate 1,6-phosphomutase | D-glucose-6-phosphate → Glucose-1-phosphate | cytosol | 5.4.2.2, 5.4.2.5 | - | -